One subsystem of Model Exported from COBRA Toolbox (emilpaulitz/PCM), a genome-scale metabolic model of an organism or community that the file does not name: 19 reactions and 9 genes.

1. D-Fructose-1,6-bisphosphate 1-phosphohydrolase, EC 3.1.3.11
   H2O, water + Fructose 1,6-bisphosphate + 4.18011 prot_G00723 => Orthophosphate + 2 H+, proton + D-Fructose 6-phosphate  (chloroplast)
   Genes: ATShahdara_3G49800

2. D-glyceraldehyde-3-phosphate:NAD+ oxidoreductase (phosphorylating) (reversible), EC 1.2.1.12, 1.2.1.59
   NADH + H+, proton + 3-Phospho-D-glyceroyl phosphate + 0.140667 prot_G00057 => Orthophosphate + Glyceraldehyde 3-phosphate + NAD+  (chloroplast)
   Genes: ATShahdara_1G25020

3. D-glyceraldehyde-3-phosphate:NAD+ oxidoreductase (phosphorylating), EC 1.2.1.12, 1.2.1.59
   Orthophosphate + Glyceraldehyde 3-phosphate + NAD+ + 0.0862292 prot_G00057 => NADH + H+, proton + 3-Phospho-D-glyceroyl phosphate  (chloroplast)
   Genes: ATShahdara_1G25020

4. D-glyceraldehyde-3-phosphate:NAD+ oxidoreductase (phosphorylating) (reversible), EC 1.2.1.12, 1.2.1.59
   NADH + H+, proton + 3-Phospho-D-glyceroyl phosphate + 0.140475 prot_G00117 => Orthophosphate + Glyceraldehyde 3-phosphate + NAD+  (chloroplast)
   Genes: ATShahdara_1G71490

5. D-glyceraldehyde-3-phosphate:NAD+ oxidoreductase (phosphorylating), EC 1.2.1.12, 1.2.1.59
   Orthophosphate + Glyceraldehyde 3-phosphate + NAD+ + 0.0861111 prot_G00117 => NADH + H+, proton + 3-Phospho-D-glyceroyl phosphate  (chloroplast)
   Genes: ATShahdara_1G71490

6. D-fructose-1,6-bisphosphate D-glyceraldehyde-3-phosphate-lyase (glycerone-phosphate-forming) (reversible), EC 4.1.2.13
   4 H+, proton + glycerone phosphate + Glyceraldehyde 3-phosphate + 1.22417 prot_G00430 => Fructose 1,6-bisphosphate  (chloroplast)
   Genes: ATShahdara_2G10110

7. D-fructose-1,6-bisphosphate D-glyceraldehyde-3-phosphate-lyase (glycerone-phosphate-forming), EC 4.1.2.13
   Fructose 1,6-bisphosphate + 0.151835 prot_G00430 => 4 H+, proton + glycerone phosphate + Glyceraldehyde 3-phosphate  (chloroplast)
   Genes: ATShahdara_2G10110

8. D-fructose-1,6-bisphosphate D-glyceraldehyde-3-phosphate-lyase (glycerone-phosphate-forming) (reversible), EC 4.1.2.13
   4 H+, proton + glycerone phosphate + Glyceraldehyde 3-phosphate + 1.24014 prot_G00517 => Fructose 1,6-bisphosphate  (chloroplast)
   Genes: ATShahdara_2G20670

9. D-fructose-1,6-bisphosphate D-glyceraldehyde-3-phosphate-lyase (glycerone-phosphate-forming), EC 4.1.2.13
   Fructose 1,6-bisphosphate + 0.153816 prot_G00517 => 4 H+, proton + glycerone phosphate + Glyceraldehyde 3-phosphate  (chloroplast)
   Genes: ATShahdara_2G20670

10. D-fructose-1,6-bisphosphate D-glyceraldehyde-3-phosphate-lyase (glycerone-phosphate-forming) (reversible), EC 4.1.2.13
   4 H+, proton + glycerone phosphate + Glyceraldehyde 3-phosphate + 1.24274 prot_G01001 => Fructose 1,6-bisphosphate  (chloroplast)
   Genes: ATShahdara_4G45900

11. D-fructose-1,6-bisphosphate D-glyceraldehyde-3-phosphate-lyase (glycerone-phosphate-forming), EC 4.1.2.13
   Fructose 1,6-bisphosphate + 0.154139 prot_G01001 => 4 H+, proton + glycerone phosphate + Glyceraldehyde 3-phosphate  (chloroplast)
   Genes: ATShahdara_4G45900

12. ATP:3-phospho-D-glycerate 1-phosphotransferase (reversible), EC 2.7.2.3
   Adenosine 5-diphosphate + 3-Phospho-D-glyceroyl phosphate + 0.00436427 prot_G00405 => Adenosine 5-triphosphate + 3-Phosphoglycerate  (chloroplast)
   Genes: ATShahdara_1G51520

13. ATP:3-phospho-D-glycerate 1-phosphotransferase, EC 2.7.2.3
   Adenosine 5-triphosphate + 3-Phosphoglycerate + 0.135668 prot_G00405 => Adenosine 5-diphosphate + 3-Phospho-D-glyceroyl phosphate  (chloroplast)
   Genes: ATShahdara_1G51520

14. ATP:3-phospho-D-glycerate 1-phosphotransferase (reversible), EC 2.7.2.3
   Adenosine 5-diphosphate + 3-Phospho-D-glyceroyl phosphate + 0.00436922 prot_G00780 => Adenosine 5-triphosphate + 3-Phosphoglycerate  (chloroplast)
   Genes: ATShahdara_3G20990

15. ATP:3-phospho-D-glycerate 1-phosphotransferase, EC 2.7.2.3
   Adenosine 5-triphosphate + 3-Phosphoglycerate + 0.135823 prot_G00780 => Adenosine 5-diphosphate + 3-Phospho-D-glyceroyl phosphate  (chloroplast)
   Genes: ATShahdara_3G20990

16. UDP-glucose:D-fructose-6-phosphate 2-alpha-D-glucosyltransferase, EC 2.4.1.14
   UDP-Glucose + D-Fructose 6-phosphate + 0.447731 prot_standard => Uridine diphosphate + H+, proton + Sucrose 6'-phosphate  (chloroplast)
   Note: Evidence and GPR from Uniprot or BRENDA

17. sucrose-6F-phosphate phosphohydrolase, EC 3.1.3.24
   H2O, water + Sucrose 6'-phosphate + 0.447731 prot_standard => Orthophosphate + 2 H+, proton + Sucrose  (chloroplast)
   Note: Evidence and GPR from Uniprot or BRENDA

18. alpha-D-Glucose 6-phosphate ketol-isomerase (reversible), EC 5.3.1.9
   D-Fructose 6-phosphate + 0.0239154 prot_G01081 => alpha-D-Glucose 6-phosphate  (chloroplast)
   Genes: ATShahdara_4G31530

19. alpha-D-Glucose 6-phosphate ketol-isomerase, EC 5.3.1.9
   alpha-D-Glucose 6-phosphate + 0.00466817 prot_G01081 => D-Fructose 6-phosphate  (chloroplast)
   Genes: ATShahdara_4G31530

Subsystem: MetaCyc:sucrose biosynthesis I (from photosynthesis)